# Cardiolipin Biosynthesis CL(i-12:0/a-21:0/18:2(9Z,11Z)/i-15:0)[rac] (SMP0369725)

Organism: Homo sapiens
Category: Metabolite Pathway / Metabolic

## Summary
Cardiolipin (CL) is an important component of the inner mitochondrial membrane where it constitutes about 20% of the total lipid composition. It is essential for the optimal function of numerous enzymes that are involved in mitochondrial energy metabolism (Wikipedia). Cardiolipin biosynthesis occurs mainly in the mitochondria, but there also exists an alternative synthesis route for CDP-diacylglycerol that takes place in the endoplasmic reticulum. This second route may supplement this pathway. All membrane-localized enzymes are coloured dark green in the image. First, dihydroxyacetone phosphate (or glycerone phosphate) from glycolysis is used by the cytosolic enzyme glycerol-3-phosphate dehydrogenase [NAD(+)] to synthesize sn-glycerol 3-phosphate. Second, the mitochondrial outer membrane enzyme glycerol-3-phosphate acyltransferase esterifies an acyl-group to the sn-1 position of sn-glycerol 3-phosphate to form 1-acyl-sn-glycerol 3-phosphate (lysophosphatidic acid or LPA). Third, the enzyme 1-acyl-sn-glycerol-3-phosphate acyltransferase converts LPA into phosphatidic acid (PA or 1,2-diacyl-sn-glycerol 3-phosphate) by esterifying an acyl-group to the sn-2 position of the glycerol backbone. PA is then transferred to the inner mitochondrial membrane to continue cardiolipin synthesis. Fourth, magnesium-dependent phosphatidate cytidylyltransferase catalyzes the conversion of PA into CDP-diacylglycerol. Fifth, CDP-diacylglycerol--glycerol-3-phosphate 3-phosphatidyltransferase synthesizes phosphatidylglycerophosphate (PGP). Sixth, phosphatidylglycerophosphatase and protein-tyrosine phosphatase dephosphorylates PGP to form phosphatidylglycerol (PG). Last, cardiolipin synthase catalyzes the synthesis of cardiolipin by transferring a phosphatidyl group from a second CDP-diacylglycerol to PG. It requires a divalent metal cation cofactor.

## Proteins
Glycerol-3-phosphate dehydrogenase [NAD(+)], cytoplasmic (GPD1, P21695); 1-Acyl-sn-glycerol-3-phosphate acyltransferase epsilon (AGPAT5, Q9NUQ2); Phosphatidate cytidylyltransferase 2 (CDS2, O95674); CDP-diacylglycerol--glycerol-3-phosphate 3-phosphatidyltransferase, mitochondrial (PGS1, Q32NB8); Phosphatidylglycerophosphatase and protein-tyrosine phosphatase 1 (PTPMT1, Q8WUK0); Cardiolipin synthase (CRLS1, Q9UJA2); Glycerol-3-phosphate acyltransferase

## Genes in the diagram
GPAM

## Metabolites
Anteisoheneicosanoyl-CoA; CDP-DG(18:2(9Z,11Z)/i-15:0); CDP-DG(i-12:0/a-21:0); Coenzyme A; Cytidine monophosphate; Cytidine triphosphate; Dihydroxyacetone phosphate; Glycerol 3-phosphate; Hydrogen Ion; Isododecanoyl-CoA; LysoPA(i-12:0/0:0); NAD; NADH; PA(i-12:0/a-21:0); PG(16:0/16:0); PGP(i-12:0/a-21:0); Phosphate; Pyrophosphate; Water

## Reactions among these elements
1. Dihydroxyacetone phosphate + NADH => Glycerol 3-phosphate + NAD; catalyst: Glycerol-3-phosphate dehydrogenase [NAD(+)], cytoplasmic (GPD1)
2. Isododecanoyl-CoA + Glycerol 3-phosphate => Coenzyme A + LysoPA(i-12:0/0:0); catalyst: Glycerol-3-phosphate acyltransferase (GPAM)
3. LysoPA(i-12:0/0:0) + Anteisoheneicosanoyl-CoA => PA(i-12:0/a-21:0) + Coenzyme A; catalyst: 1-Acyl-sn-glycerol-3-phosphate acyltransferase epsilon (AGPAT5)
4. Cytidine triphosphate + PA(i-12:0/a-21:0) => Pyrophosphate + CDP-DG(i-12:0/a-21:0); catalyst: Phosphatidate cytidylyltransferase 2 (CDS2)
5. CDP-DG(i-12:0/a-21:0) + Glycerol 3-phosphate => PGP(i-12:0/a-21:0) + Cytidine monophosphate; catalyst: CDP-diacylglycerol--glycerol-3-phosphate 3-phosphatidyltransferase, mitochondrial (PGS1)

## References
PMID 16678169, PMID 21173190, PMID 22409430, PMID 16460752, PMID 24549054, PMID 7772607, PMID 14702039, PMID 17974005